# Microbial metabolism in diverse environments - Pseudemcibacter aquimaris (part 1 of 2)
KEGG pathway paqi01120
Organism: Pseudemcibacter aquimaris (Prokaryotes > Bacteria > Alphaproteobacteria > Pseudemcibacter)
The steps and any description are KEGG's general ones. This genome's genes are matched to them by orthology.
Class: Pathway map

Pentose phosphate pathway, oxidative phase, glucose-6P => ribulose-5P (module M00006, complete in this genome):
Step 1: beta-D-Glucose 6-phosphate <=> D-Glucono-1,5-lactone 6-phosphate. beta-D-Glucose 6-phosphate + NADP+ <=> D-Glucono-1,5-lactone 6-phosphate + NADPH + H+ (R02736, EC 1.1.1.363, 1.1.1.49). Catalysed by glucose-6-phosphate 1-dehydrogenase: KW060_10835. Alternatively: beta-D-Glucose 6-phosphate + NAD+ <=> D-Glucono-1,5-lactone 6-phosphate + NADH + H+ (R10907, EC 1.1.1.363). Catalysed by glucose-6-phosphate 1-dehydrogenase: KW060_10835.
Step 2: D-Glucono-1,5-lactone 6-phosphate <=> 6-Phospho-D-gluconate. D-Glucono-1,5-lactone 6-phosphate + H2O <=> 6-Phospho-D-gluconate (R02035, EC 3.1.1.31). Catalysed by 6-phosphogluconolactonase: pgl (KW060_10830).
Step 3: 6-Phospho-D-gluconate <=> D-Ribulose 5-phosphate. 6-Phospho-D-gluconate + NADP+ <=> D-Ribulose 5-phosphate + CO2 + NADPH + H+ (R01528, EC 1.1.1.44). Catalysed by 6-phosphogluconate dehydrogenase: gnd (KW060_12475). Alternatively: 6-Phospho-D-gluconate + NAD+ <=> D-Ribulose 5-phosphate + CO2 + NADH + H+ (R10221, EC 1.1.1.343). Catalysed by 6-phosphogluconate dehydrogenase: gnd.

Pentose phosphate pathway, non-oxidative phase, fructose-6P => ribose-5P (module M00007, complete in this genome):
Step 1: D-Fructose 6-phosphate + D-Glyceraldehyde 3-phosphate <=> D-Erythrose 4-phosphate + D-Xylulose 5-phosphate (R01067, EC 2.2.1.1). Catalysed by transketolase: tkt (KW060_01390).
Step 2: D-Erythrose 4-phosphate + D-Fructose 6-phosphate <=> Sedoheptulose 7-phosphate + D-Glyceraldehyde 3-phosphate. Sedoheptulose 7-phosphate + D-Glyceraldehyde 3-phosphate <=> D-Erythrose 4-phosphate + D-Fructose 6-phosphate (R08575, EC 2.2.1.2). Catalysed by transaldolase: fsa (KW060_14600).
Step 3: Sedoheptulose 7-phosphate + D-Glyceraldehyde 3-phosphate <=> D-Ribose 5-phosphate + D-Xylulose 5-phosphate (R01641, EC 2.2.1.1). Catalysed by transketolase: tkt.
Step 4: D-Xylulose 5-phosphate <=> D-Ribulose 5-phosphate. D-Ribulose 5-phosphate <=> D-Xylulose 5-phosphate (R01529, EC 5.1.3.1). Catalysed by ribulose-phosphate 3-epimerase: rpe (KW060_15585).
Step 5: D-Ribulose 5-phosphate <=> D-Ribose 5-phosphate. D-Ribose 5-phosphate <=> D-Ribulose 5-phosphate (R01056, EC 5.3.1.6). Catalysed by ribose 5-phosphate isomerase B: rpiB (KW060_03990).

CAM (Crassulacean acid metabolism), light (module M00169, complete in this genome):
Step 1: (S)-Malate <=> Pyruvate + CO2. (S)-Malate + NADP+ <=> Pyruvate + CO2 + NADPH + H+ (R00216, EC 1.1.1.40). Catalysed by malate dehydrogenase (oxaloacetate-decarboxylating)(NADP+): KW060_09045.
Step 2: Pyruvate <=> Phosphoenolpyruvate. ATP + Pyruvate + Orthophosphate <=> AMP + Phosphoenolpyruvate + Diphosphate (R00206, EC 2.7.9.1). Catalysed by pyruvate, orthophosphate dikinase: ppdK (KW060_02465).

Reductive pentose phosphate cycle (Calvin cycle) (module M00165, partly present):
Step 1: CO2 + D-Ribulose 1,5-bisphosphate <=> 3-Phospho-D-glycerate. Reaction R00024. No gene is listed for this step.
Step 2: 3-Phospho-D-glycerate <=> 3-Phospho-D-glyceroyl phosphate. ATP + 3-Phospho-D-glycerate <=> ADP + 3-Phospho-D-glyceroyl phosphate (R01512, EC 2.7.2.3). Catalysed by phosphoglycerate kinase: KW060_01380.
Step 3: 3-Phospho-D-glyceroyl phosphate <=> D-Glyceraldehyde 3-phosphate. D-Glyceraldehyde 3-phosphate + Orthophosphate + NAD+ <=> 3-Phospho-D-glyceroyl phosphate + NADH + H+ (R01061, EC 1.2.1.12). Catalysed by glyceraldehyde 3-phosphate dehydrogenase (phosphorylating): gap (KW060_01385).
Step 4: D-Glyceraldehyde 3-phosphate <=> Glycerone phosphate (R01015, EC 5.3.1.1). Catalysed by triosephosphate isomerase (TIM): tpiA (KW060_08705).
Step 5: D-Glyceraldehyde 3-phosphate + Glycerone phosphate <=> D-Fructose 1,6-bisphosphate. D-Fructose 1,6-bisphosphate <=> Glycerone phosphate + D-Glyceraldehyde 3-phosphate (R01068, EC 4.1.2.13). Catalysed by fructose-bisphosphate aldolase, class II: fbaA (KW060_03235).
Step 6: D-Fructose 1,6-bisphosphate <=> D-Fructose 6-phosphate. D-Fructose 1,6-bisphosphate + H2O <=> D-Fructose 6-phosphate + Orthophosphate (R00762, EC 3.1.3.11). Catalysed by fructose-1,6-bisphosphatase II / sedoheptulose-1,7-bisphosphatase: glpX (KW060_03735).
Step 7: D-Fructose 6-phosphate + D-Glyceraldehyde 3-phosphate <=> D-Erythrose 4-phosphate + D-Xylulose 5-phosphate. Reaction R01067 (tkt), as in step 1 of module M00007.
Step 8: D-Erythrose 4-phosphate + Glycerone phosphate <=> Sedoheptulose 1,7-bisphosphate. Sedoheptulose 1,7-bisphosphate <=> Glycerone phosphate + D-Erythrose 4-phosphate (R01829, EC 4.1.2.13). Catalysed by fructose-bisphosphate aldolase, class II: fbaA.
Step 9: From the product of step 7: D-Erythrose 4-phosphate + D-Fructose 6-phosphate <=> Sedoheptulose 7-phosphate + D-Glyceraldehyde 3-phosphate. Reaction R08575 (fsa), as in step 2 of module M00007.
Step 10: From the product of step 8: Sedoheptulose 1,7-bisphosphate <=> Sedoheptulose 7-phosphate. Sedoheptulose 1,7-bisphosphate + H2O <=> Sedoheptulose 7-phosphate + Orthophosphate (R01845, EC 3.1.3.11, 3.1.3.37). Catalysed by fructose-1,6-bisphosphatase II / sedoheptulose-1,7-bisphosphatase: glpX.
Step 11: Sedoheptulose 7-phosphate + D-Glyceraldehyde 3-phosphate <=> D-Ribose 5-phosphate + D-Xylulose 5-phosphate. Reaction R01641 (tkt), as in step 3 of module M00007.
Step 12: D-Ribose 5-phosphate <=> D-Ribulose 5-phosphate. Reaction R01056 (rpiB), as in step 5 of module M00007.
Step 13: From the product of step 11: D-Xylulose 5-phosphate <=> D-Ribulose 5-phosphate. Reaction R01529 (rpe), as in step 4 of module M00007.
Step 14: D-Ribulose 5-phosphate <=> D-Ribulose 1,5-bisphosphate. Reaction R01523. No gene is listed for this step.

Reductive citrate cycle (Arnon-Buchanan cycle) (module M00173, partly present):
Step 1: Acetyl-CoA <=> Pyruvate. 2 Reduced ferredoxin + Acetyl-CoA + CO2 + 2 H+ <=> 2 Oxidized ferredoxin + Pyruvate + CoA (R01196, EC 1.2.7.11). Catalysed by 2-oxoglutarate/2-oxoacid ferredoxin oxidoreductase subunit alpha: KW060_09400; 2-oxoglutarate/2-oxoacid ferredoxin oxidoreductase subunit beta: KW060_09395.
Step 2: Pyruvate <=> Phosphoenolpyruvate. Reaction R00206 (ppdK), as in step 2 of module M00169.
Step 3: Phosphoenolpyruvate <=> Oxaloacetate. Reaction R00345. No gene is listed for this step.
  Alternative to steps 2-3: Pyruvate <=> Oxaloacetate. ATP + Pyruvate + HCO3- <=> ADP + Orthophosphate + Oxaloacetate (R00344, EC 6.4.1.1). Catalysed by pyruvate carboxylase: pyc (KW060_07580).
Step 4: Oxaloacetate <=> (S)-Malate. (S)-Malate + NAD+ <=> Oxaloacetate + NADH + H+ (R00342, EC 1.1.1.37). Catalysed by malate dehydrogenase: mdh (KW060_14685).
Step 5: (S)-Malate <=> Fumarate. (S)-Malate <=> Fumarate + H2O (R01082, EC 4.2.1.2). Catalysed by fumarate hydratase, class I: KW060_13055.
Step 6: Fumarate <=> Succinate. Quinone + Succinate <=> Hydroquinone + Fumarate (R02164, EC 1.3.5.1). Catalysed by succinate dehydrogenase flavoprotein subunit: sdhA (KW060_00375); succinate dehydrogenase iron-sulfur subunit: KW060_00370; succinate dehydrogenase cytochrome b subunit: sdhC (KW060_00385); succinate dehydrogenase membrane anchor subunit: sdhD (KW060_00380).
Step 7: Succinate <=> Succinyl-CoA. ATP + Succinate + CoA <=> ADP + Orthophosphate + Succinyl-CoA (R00405, EC 6.2.1.5). Catalysed by succinyl-CoA synthetase alpha subunit: sucD (KW060_14675); succinyl-CoA synthetase beta subunit: sucC (KW060_14680).
Step 8: Succinyl-CoA <=> 2-Oxoglutarate. 2 Reduced ferredoxin + Succinyl-CoA + CO2 + 2 H+ <=> 2 Oxidized ferredoxin + 2-Oxoglutarate + CoA (R01197, EC 1.2.7.11, 1.2.7.3). Catalysed by 2-oxoglutarate/2-oxoacid ferredoxin oxidoreductase subunit alpha: KW060_09400; 2-oxoglutarate/2-oxoacid ferredoxin oxidoreductase subunit beta: KW060_09395.
Step 9: 2-Oxoglutarate <=> Isocitrate. Isocitrate + NADP+ <=> 2-Oxoglutarate + CO2 + NADPH + H+ (R00267, EC 1.1.1.42). Catalysed by isocitrate dehydrogenase: KW060_05195.
Step 10: Isocitrate <=> cis-Aconitate. Isocitrate <=> cis-Aconitate + H2O (R01900, EC 4.2.1.3). Catalysed by aconitate hydratase: acnA (KW060_00220).
Step 11: cis-Aconitate <=> Citrate. Citrate <=> cis-Aconitate + H2O (R01325, EC 4.2.1.3). Catalysed by aconitate hydratase: acnA.
Step 12: Citrate <=> (3S)-Citryl-CoA. Reaction R01322. No gene is listed for this step.
Step 13: (3S)-Citryl-CoA <=> Oxaloacetate + Acetyl-CoA. Reaction R00354. No gene is listed for this step.

Lysine degradation, bacteria, L-lysine => glutarate => succinate/acetyl-CoA (module M00957, partly present):
Step 1: L-Lysine <=> 5-Aminopentanamide. Reaction R00449. No gene is listed for this step.
Step 2: 5-Aminopentanamide <=> 5-Aminopentanoate. Reaction R02273. No gene is listed for this step.
Step 3: 5-Aminopentanoate <=> 5-Oxopentanoate. 5-Aminopentanoate + 2-Oxoglutarate <=> 5-Oxopentanoate + L-Glutamate (R02274, EC 2.6.1.48). Catalysed by 4-aminobutyrate aminotransferase / (S)-3-amino-2-methylpropionate transaminase / 5-aminovalerate transaminase: KW060_01020.
Step 4: 5-Oxopentanoate <=> Glutarate. 5-Oxopentanoate + NAD+ + H2O <=> Glutarate + NADH + H+ (R02401, EC 1.2.1.20). Catalysed by succinate-semialdehyde dehydrogenase / glutarate-semialdehyde dehydrogenase: KW060_12060.
Step 5: Glutarate + 2-Oxoglutarate <=> (S)-2-Hydroxyglutarate + Succinate. Reaction R12216. No gene is listed for this step.
Step 6: (S)-2-Hydroxyglutarate <=> 2-Oxoglutarate. Reaction R12217. No gene is listed for this step.
Step 7: From the product of step 4: Glutarate <=> Glutaryl-CoA. Glutarate + Succinyl-CoA <=> Glutaryl-CoA + Succinate (R13035, EC 2.8.3.-). Catalysed by glutaryl-CoA transferase: KW060_03755.
Step 8: Glutaryl-CoA <=> Crotonoyl-CoA. Glutaryl-CoA + Electron-transferring flavoprotein <=> Crotonoyl-CoA + Reduced electron-transferring flavoprotein + CO2 (R02488, EC 1.3.8.6). Catalysed by glutaryl-CoA dehydrogenase: KW060_03760.
Step 9: Crotonoyl-CoA <=> (S)-3-Hydroxybutanoyl-CoA. (S)-3-Hydroxybutanoyl-CoA <=> Crotonoyl-CoA + H2O (R03026, EC 4.2.1.17). Catalysed by 3-hydroxyacyl-CoA dehydrogenase / enoyl-CoA hydratase / 3-hydroxybutyryl-CoA epimerase / enoyl-CoA isomerase: fadB (KW060_12040).
Step 10: (S)-3-Hydroxybutanoyl-CoA <=> Acetoacetyl-CoA. (S)-3-Hydroxybutanoyl-CoA + NAD+ <=> Acetoacetyl-CoA + NADH + H+ (R01975, EC 1.1.1.35). Catalysed by 3-hydroxyacyl-CoA dehydrogenase / enoyl-CoA hydratase / 3-hydroxybutyryl-CoA epimerase / enoyl-CoA isomerase: fadB; 3-hydroxyacyl-CoA dehydrogenase: KW060_14105.
Step 11: Acetoacetyl-CoA <=> Acetyl-CoA. 2 Acetyl-CoA <=> CoA + Acetoacetyl-CoA (R00238, EC 2.3.1.16, 2.3.1.9). Catalysed by acetyl-CoA C-acetyltransferase: KW060_02785; acetyl-CoA acyltransferase: fadA (KW060_12035), pcaF (KW060_12560).

Formaldehyde assimilation, serine pathway (module M00346, partly present):
Step 1: Glycine <=> L-Serine. 5,10-Methylenetetrahydrofolate + Glycine + H2O <=> Tetrahydrofolate + L-Serine (R00945, EC 2.1.2.1). Catalysed by glycine hydroxymethyltransferase: KW060_03995.
Step 2: L-Serine <=> Hydroxypyruvate. L-Serine + Glyoxylate <=> Hydroxypyruvate + Glycine (R00588, EC 2.6.1.45). Catalysed by alanine-glyoxylate transaminase / serine-glyoxylate transaminase / serine-pyruvate transaminase: KW060_03335.
Step 3: Hydroxypyruvate <=> D-Glycerate. D-Glycerate + NAD+ <=> Hydroxypyruvate + NADH + H+ (R01388, EC 1.1.1.26). Catalysed by glyoxylate reductase: KW060_15785.
Step 4: D-Glycerate <=> 2-Phospho-D-glycerate. D-Glycerate + ATP <=> 2-Phospho-D-glycerate + ADP (R08572, EC 2.7.1.165). Catalysed by glycerate 2-kinase: KW060_04940.
Step 5: 2-Phospho-D-glycerate <=> Phosphoenolpyruvate. 2-Phospho-D-glycerate <=> Phosphoenolpyruvate + H2O (R00658, EC 4.2.1.11). Catalysed by enolase 1/2/3: eno (KW060_08690).
Step 6: Phosphoenolpyruvate <=> Oxaloacetate. Reaction R00345. No gene is listed for this step.
Step 7: Oxaloacetate <=> (S)-Malate. Reaction R00342 (mdh), as in step 4 of module M00173.
Step 8: (S)-Malate <=> L-Malyl-CoA. Reaction R01256. No gene is listed for this step.
Step 9: L-Malyl-CoA <=> Glyoxylate. Reaction R00473. No gene is listed for this step.
Step 10: Glyoxylate <=> Glycine. Reaction R00588 (KW060_03335), as in step 2 of module M00346.

Assimilatory sulfate reduction, sulfate => H2S (module M00176, partly present):
Step 1: Sulfate <=> Adenylyl sulfate. ATP + Sulfate <=> Diphosphate + Adenylyl sulfate (R00529, EC 2.7.7.4). Catalysed by bifunctional enzyme CysN/CysC: cysN (KW060_14925); sulfate adenylyltransferase subunit 2: cysD (KW060_14920).
Step 2: Adenylyl sulfate <=> 3'-Phosphoadenylyl sulfate. ATP + Adenylyl sulfate <=> ADP + 3'-Phosphoadenylyl sulfate (R00509, EC 2.7.1.25). Catalysed by bifunctional enzyme CysN/CysC: cysN.
Step 3: 3'-Phosphoadenylyl sulfate <=> Sulfite. Thioredoxin + 3'-Phosphoadenylyl sulfate <=> Thioredoxin disulfide + Sulfite + Adenosine 3',5'-bisphosphate (R02021, EC 1.8.4.8). Catalysed by phosphoadenosine phosphosulfate reductase: KW060_12305.
Step 4: Sulfite <=> Hydrogen sulfide. Hydrogen sulfide + 3 NADP+ + 3 H2O <=> Sulfite + 3 NADPH + 3 H+ (R00858, EC 1.8.1.2). Catalysed by sulfite reductase (NADPH) hemoprotein beta-component: KW060_12295.

Further reactions:
  Acetyl-CoA <=> Malonyl-CoA. ATP + Acetyl-CoA + HCO3- <=> ADP + Orthophosphate + Malonyl-CoA (R00742, EC 6.4.1.2). Catalysed by acetyl-CoA carboxylase, biotin carboxylase subunit: accC (KW060_09455); acetyl-CoA carboxylase carboxyl transferase subunit alpha: KW060_15390; acetyl-CoA carboxylase carboxyl transferase subunit beta: accD (KW060_02240); acetyl-CoA carboxylase biotin carboxyl carrier protein: accB (KW060_09450).
  3-Hydroxypropionyl-CoA <=> Propenoyl-CoA. 3-Hydroxypropionyl-CoA <=> Propenoyl-CoA + H2O (R03045, EC 4.2.1.17). Catalysed by 3-hydroxyacyl-CoA dehydrogenase / enoyl-CoA hydratase / 3-hydroxybutyryl-CoA epimerase / enoyl-CoA isomerase: fadB.
  Propanoyl-CoA <=> (S)-Methylmalonyl-CoA. ATP + Propanoyl-CoA + HCO3- <=> ADP + Orthophosphate + (S)-Methylmalonyl-CoA (R01859, EC 6.4.1.3). Catalysed by propionyl-CoA carboxylase alpha subunit: KW060_03280; propionyl-CoA carboxylase beta subunit: KW060_03275.
  (S)-Methylmalonyl-CoA <=> (R)-Methylmalonyl-CoA. (R)-Methylmalonyl-CoA <=> (S)-Methylmalonyl-CoA (R02765, EC 5.1.99.1). Catalysed by methylmalonyl-CoA/ethylmalonyl-CoA epimerase: mce (KW060_05400).
  (R)-Methylmalonyl-CoA <=> Succinyl-CoA (R00833, EC 5.4.99.2). Catalysed by methylmalonyl-CoA mutase: scpA (KW060_01305).
  2-Hydroxymuconate semialdehyde <=> 2-Hydroxymuconate. 2-Hydroxymuconate semialdehyde + NAD+ + H2O <=> 2-Hydroxymuconate + NADH + H+ (R02762, EC 1.2.1.85). Catalysed by aminomuconate-semialdehyde/2-hydroxymuconate-6-semialdehyde dehydrogenase: KW060_12525.
  2-Hydroxy-5-methyl-cis,cis-muconic semialdehyde <=> 2-Hydroxy-5-methyl-cis,cis-muconate. 2-Hydroxy-5-methyl-cis,cis-muconic semialdehyde + NAD+ + H2O <=> 2-Hydroxy-5-methyl-cis,cis-muconate + NADH + H+ (R05353, EC 1.2.1.85). Catalysed by aminomuconate-semialdehyde/2-hydroxymuconate-6-semialdehyde dehydrogenase: KW060_12525.
  (2S)-Ethylmalonyl-CoA <=> (2R)-Ethylmalonyl-CoA (R09979, EC 5.1.99.1). Catalysed by methylmalonyl-CoA/ethylmalonyl-CoA epimerase: mce.
  Oxaloacetate + Acetyl-CoA <=> Citrate. Citrate + CoA <=> Acetyl-CoA + H2O + Oxaloacetate (R00351, EC 2.3.3.1). Catalysed by citrate synthase: KW060_05510.
  Isocitrate <=> Oxalosuccinate. Isocitrate + NADP+ <=> Oxalosuccinate + NADPH + H+ (R01899, EC 1.1.1.42). Catalysed by isocitrate dehydrogenase: KW060_05195.
  Oxalosuccinate <=> 2-Oxoglutarate. Oxalosuccinate <=> 2-Oxoglutarate + CO2 (R00268, EC 1.1.1.42). Catalysed by isocitrate dehydrogenase: KW060_05195.
  2-Oxoglutarate <=> L-Glutamate. L-Glutamate + NADP+ + H2O <=> 2-Oxoglutarate + Ammonia + NADPH + H+ (R00248, EC 1.4.1.13). Catalysed by glutamate synthase (NADPH) large chain: gltB (KW060_00105); glutamate synthase (NADPH) small chain: KW060_00100.
  L-Lysine <=> D-Lysine (R00460, EC 5.1.1.10). Catalysed by amino-acid racemase: KW060_06365.
  L-Pipecolate <=> (S)-2,3,4,5-Tetrahydropyridine-2-carboxylate. (S)-2,3,4,5-Tetrahydropyridine-2-carboxylate <=> L-Pipecolate (R08414). Catalysed by L-pipecolate oxidase: KW060_13950.
  L-2-Aminoadipate 6-semialdehyde <=> L-2-Aminoadipate (R13037). Catalysed by L-aminoadipate-semialdehyde dehydrogenase: KW060_14335.
  5-Carboxy-2-pentenoyl-CoA <=> (3S)-3-Hydroxyadipyl-CoA. 5-Carboxy-2-pentenoyl-CoA + H2O <=> (3S)-3-Hydroxyadipyl-CoA (R06942, EC 4.2.1.17). Catalysed by 3-hydroxyacyl-CoA dehydrogenase / enoyl-CoA hydratase / 3-hydroxybutyryl-CoA epimerase / enoyl-CoA isomerase: fadB.
  (3S)-3-Hydroxyadipyl-CoA <=> 3-Oxoadipyl-CoA. (3S)-3-Hydroxyadipyl-CoA + NAD+ <=> 3-Oxoadipyl-CoA + NADH + H+ (R06941, EC 1.1.1.157, 1.1.1.35). Catalysed by 3-hydroxybutyryl-CoA dehydrogenase: KW060_14370; 3-hydroxyacyl-CoA dehydrogenase / enoyl-CoA hydratase / 3-hydroxybutyryl-CoA epimerase / enoyl-CoA isomerase: fadB.
  3-Oxoadipyl-CoA <=> Succinyl-CoA. Succinyl-CoA + Acetyl-CoA <=> CoA + 3-Oxoadipyl-CoA (R00829, EC 2.3.1.16, 2.3.1.174). Catalysed by acetyl-CoA acyltransferase: fadA, pcaF.
  Acetate <=> Acetyl-CoA. ATP + Acetate + CoA <=> AMP + Diphosphate + Acetyl-CoA (R00235, EC 6.2.1.1). Catalysed by acetyl-CoA synthetase: acs (KW060_01155).
  Formate + Tetrahydrofolate <=> 10-Formyltetrahydrofolate. Tetrahydrofolate + Formate + ATP <=> ADP + Orthophosphate + 10-Formyltetrahydrofolate (R00943, EC 6.3.4.3). Catalysed by formate--tetrahydrofolate ligase: KW060_03820.
  10-Formyltetrahydrofolate <=> 5,10-Methenyltetrahydrofolate. 5,10-Methenyltetrahydrofolate + H2O <=> 10-Formyltetrahydrofolate + H+ (R01655, EC 3.5.4.9). Catalysed by methylenetetrahydrofolate dehydrogenase (NADP+) / methenyltetrahydrofolate cyclohydrolase: folD (KW060_00165).
  5,10-Methenyltetrahydrofolate <=> 5,10-Methylenetetrahydrofolate. 5,10-Methylenetetrahydrofolate + NADP+ <=> 5,10-Methenyltetrahydrofolate + NADPH (R01220, EC 1.5.1.5). Catalysed by methylenetetrahydrofolate dehydrogenase (NADP+) / methenyltetrahydrofolate cyclohydrolase: folD.
  5,10-Methylenetetrahydrofolate <=> 5-Methyltetrahydrofolate. 5-Methyltetrahydrofolate + NAD+ <=> 5,10-Methylenetetrahydrofolate + NADH + H+ (R07168, EC 1.5.1.54). Catalysed by methylenetetrahydrofolate reductase (NADH): metF (KW060_01290).
  (2R)-3-Sulfolactate <=> 3-Sulfopyruvate. (2R)-3-Sulfolactate + NAD+ <=> 3-Sulfopyruvate + NADH + H+ (R07136, EC 1.1.1.37). Catalysed by malate dehydrogenase: mdh.
  L-Aspartate <=> 4-Phospho-L-aspartate. ATP + L-Aspartate <=> ADP + 4-Phospho-L-aspartate (R00480, EC 2.7.2.4). Catalysed by aspartate kinase: KW060_15325.
  4-Phospho-L-aspartate <=> L-Aspartate 4-semialdehyde. L-Aspartate 4-semialdehyde + Orthophosphate + NADP+ <=> 4-Phospho-L-aspartate + NADPH + H+ (R02291, EC 1.2.1.11). Catalysed by aspartate-semialdehyde dehydrogenase: KW060_00360.
  3-Oxopropanoate <=> Acetyl-CoA. 3-Oxopropanoate + CoA + NAD+ <=> Acetyl-CoA + CO2 + NADH + H+ (R00705, EC 1.2.1.18, 1.2.1.27). Catalysed by malonate-semialdehyde dehydrogenase (acetylating) / methylmalonate-semialdehyde dehydrogenase: KW060_00990.
  3-Oxopropanoate <=> Acetyl-CoA. 3-Oxopropanoate + CoA + NADP+ <=> Acetyl-CoA + CO2 + NADPH + H+ (R00706, EC 1.2.1.18). Catalysed by malonate-semialdehyde dehydrogenase (acetylating) / methylmalonate-semialdehyde dehydrogenase: KW060_00990.
  D-Fructose 6-phosphate <=> D-Fructose 1,6-bisphosphate. ATP + D-Fructose 6-phosphate <=> ADP + D-Fructose 1,6-bisphosphate (R00756, EC 2.7.1.11). Catalysed by ATP-dependent phosphofructokinase / diphosphate-dependent phosphofructokinase: KW060_14735.
  Oxaloacetate <=> Phosphoenolpyruvate. ATP + Oxaloacetate <=> ADP + Phosphoenolpyruvate + CO2 (R00341, EC 4.1.1.49). Catalysed by phosphoenolpyruvate carboxykinase (ATP): KW060_10405.
  3-(Methylthio)propanoyl-CoA <=> 3-(Methylthio)acryloyl-CoA. 3-(Methylthio)propanoyl-CoA + Acceptor <=> 3-(Methylthio)acryloyl-CoA + Reduced acceptor (R11130, EC 1.3.99.41). Catalysed by 3-(methylsulfanyl)propanoyl-CoA dehydrogenase: KW060_00605, KW060_12925.
  Nitrite <=> Nitrate. Nitrite + Acceptor + H2O <=> Nitrate + Reduced acceptor (R00798, EC 1.7.99.-). Catalysed by nitrate reductase / nitrite oxidoreductase, beta subunit: narH (KW060_15670); nitrate reductase gamma subunit: narI (KW060_15660).
  Nitrate <=> Nitrite. Nitrate + Hydroquinone <=> Nitrite + Quinone + H2O (R09497, EC 1.7.5.1). Catalysed by nitrate reductase / nitrite oxidoreductase, beta subunit: narH; nitrate reductase gamma subunit: narI.
  Thiosulfate <=> Sulfate. Thiosulfate + 5 H2O + 8 Ferricytochrome c <=> 2 Sulfate + 8 Ferrocytochrome c + 10 H+ (R10151). Catalysed by sulfane dehydrogenase subunit SoxC: soxC (KW060_01715); S-disulfanyl-L-cysteine oxidoreductase SoxD: KW060_01710.
  (Z)-But-2-ene-1,2,3-tricarboxylate <=> (2S,3R)-3-Hydroxybutane-1,2,3-tricarboxylate. (2S,3R)-3-Hydroxybutane-1,2,3-tricarboxylate <=> (Z)-But-2-ene-1,2,3-tricarboxylate + H2O (R04425, EC 4.2.1.99). Catalysed by aconitate hydratase A / 2-methylisocitrate dehydratase: acnA.
  Acetaldehyde <=> Acetate. Acetaldehyde + NAD+ + H2O <=> Acetate + NADH + H+ (R00710, EC 1.2.1.3). Catalysed by aldehyde dehydrogenase (NAD+): KW060_05790, KW060_07540.
  Glycolate <=> Glyoxylate. Glycolate + NAD+ <=> Glyoxylate + NADH + H+ (R00717, EC 1.1.1.26). Catalysed by glyoxylate reductase: KW060_15785.
  Fumarate + Acetoacetate <=> 4-Fumarylacetoacetate. Acetoacetate + Fumarate <=> 4-Fumarylacetoacetate + H2O (R01364, EC 3.7.1.2). Catalysed by fumarylacetoacetate (FAA) hydrolase: KW060_00515.
  Pyruvate <=> Phosphoenolpyruvate. ATP + Pyruvate <=> ADP + Phosphoenolpyruvate (R00200, EC 2.7.1.40). Catalysed by pyruvate kinase: pyk (KW060_09235).
  Pyruvate <=> Acetyl-CoA. Pyruvate + CoA + NAD+ <=> Acetyl-CoA + CO2 + NADH + H+ (R00209, EC 1.2.1.104). Catalysed by pyruvate dehydrogenase E1 component subunit alpha: pdhA (KW060_06660); pyruvate dehydrogenase E1 component subunit beta: KW060_06665; pyruvate dehydrogenase E1 component: KW060_14090; dihydrolipoyl dehydrogenase: KW060_04760, lpdA (KW060_06675), lpdA (KW060_14660); pyruvate dehydrogenase E2 component (dihydrolipoyllysine-residue acetyltransferase): KW060_06670.
  Succinate semialdehyde <=> Succinate. Succinate semialdehyde + NAD+ + H2O <=> Succinate + NADH + H+ (R00713, EC 1.2.1.16). Catalysed by succinate-semialdehyde dehydrogenase / glutarate-semialdehyde dehydrogenase: KW060_12060.
  Succinate semialdehyde <=> Succinate. Succinate semialdehyde + NADP+ + H2O <=> Succinate + NADPH + H+ (R00714, EC 1.2.1.16, 1.2.1.79). Catalysed by succinate-semialdehyde dehydrogenase / glutarate-semialdehyde dehydrogenase: KW060_12060.
  (S)-3-Hydroxybutanoyl-CoA <=> Acetoacetyl-CoA. (S)-3-Hydroxybutanoyl-CoA + NADP+ <=> Acetoacetyl-CoA + NADPH + H+ (R01976, EC 1.1.1.157). Catalysed by 3-hydroxybutyryl-CoA dehydrogenase: KW060_14370.
  L-Glutamate <=> L-Glutamine. 2 L-Glutamate + NADP+ <=> L-Glutamine + 2-Oxoglutarate + NADPH + H+ (R00114, EC 1.4.1.13). Catalysed by glutamate synthase (NADPH) large chain: gltB; glutamate synthase (NADPH) small chain: KW060_00100.
  L-Glutamate <=> 2-Oxoglutarate. L-Glutamate + NAD+ + H2O <=> 2-Oxoglutarate + Ammonia + NADH + H+ (R00243, EC 1.4.1.2). Catalysed by glutamate dehydrogenase: KW060_15605.
